KBase model GCF_000014465.1: Histidine metabolism
Organism: Levilactobacillus brevis ATCC 367
4 reactions.
The model file names no subsystems; reactions are grouped by the subsystem or pathway that their identifiers have in BiGG, VMH, KEGG or MetaCyc, so a group may be only a fragment of its pathway.

1. N-carbamyl-L-glutamate amidohydrolase (rxn00188_c0), EC 3.5.1.87
   CO2 + NH3 + L-Glutamate => H2O + 2 H+ + N-Carbamyl-L-glutamate  (cytosol)

2. rxn03329 (rxn03329_c0)
   H+ + N-Carbamyl-L-glutamate => H2O + Hydantoin-propionate  (cytosol)

3. 4,5-Dihydro-4-oxo-5-imidazolepropanoate hydro-lyase (rxn02085_c0), EC 4.2.1.49
   H+ + 4-Imidazolone-5-propanoate => H2O + Urocanate  (cytosol)

4. L-histidine ammonia-lyase (urocanate-forming) (rxn00867_c0), EC 4.3.1.3
   NH3 + Urocanate => L-Histidine  (cytosol)